iMS837_modified (MSBIDynamics/SE7942_beta_hydroxyaspartate_GEM): Cofactor biosynthesis: Thiamine (B1)
Organism: Synechococcus elongatus PCC 7942 = FACHB-805
8 reactions and 8 genes.
The model file names no subsystems; reactions are grouped by the subsystem or pathway that their identifiers have in BiGG, VMH, KEGG or MetaCyc, so a group may be only a fragment of its pathway.

reaction | equation | compartment | EC | gene rule | PMID
4-amino-2-methyl-5-phosphomethylpyrimidine synthetase | Aminoimidazole ribotide + S-Adenosyl-L-methionine <=> 4-Amino-2-methyl-5-phosphomethylpyrimidine + CO + 5'-Deoxyadenosine + Formate + H+ + L-Methionine | cytosol | - | Synpcc7942_1096 | -
Glycine oxidase (ThiO) | Glycine + Oxygen => H2O2 + Iminoglycine | cytosol | - | Synpcc7942_2406 | -
Glycine oxidase | H2O + Iminoglycine => Glyoxylate + ammonium ion | cytosol | - | Synpcc7942_2406 | -
1-deoxy-D-xylulose 5-phosphate:thiol sulfurtransferase (ThiG) | 1-Deoxy-D-xylulose 5-phosphate + Iminoglycine + Thiamine biosynthesis intermediate 5 => 2-[(2R,5Z)-2-Carboxy-4-methylthiazol-5(2H)-ylidene]ethyl phosphate + 2 H2O + H+ + Thiamine biosynthesis intermediate 1 | cytosol | - | Synpcc7942_0576 | -
Thiazole tautomerase (TenI) | 2-[(2R,5Z)-2-Carboxy-4-methylthiazol-5(2H)-ylidene]ethyl phosphate => 4-Methyl-5-[2-(phosphonooxy)ethyl]-1,3-thiazole-2-carboxylate | cytosol | - | Synpcc7942_1057 | -
ThiS adenylyltransferase sulfur carrier protein | ATP + 2 H+ + Thiamine biosynthesis intermediate 1 => Thiamine biosynthesis intermediate 4 + Diphosphate | cytosol | - | Synpcc7942_0158 and Synpcc7942_1058 | -
Thiamine biosynthesis step ThiI | Thiamine biosynthesis intermediate 4 + Thiamine biosynthesis intermediate 3 + NADPH => AMP + Thiamine biosynthesis intermediate 2 + NADP+ + Thiamine biosynthesis intermediate 5 + 2 H+ | cytosol | - | Synpcc7942_0158 and Synpcc7942_1058 | -
Cysteine desulfurase | L-Cysteine + Thiamine biosynthesis intermediate 2 => L-Alanine + Thiamine biosynthesis intermediate 3 | cytosol | - | Synpcc7942_0450 and Synpcc7942_1929 | -

Genes: Synpcc7942_1096, Synpcc7942_0450, Synpcc7942_1929, Synpcc7942_0158, Synpcc7942_1058, Synpcc7942_2406, Synpcc7942_0576, Synpcc7942_1057